Central Metabolism in an organism or community that the file does not name
Subsystem of YT_bin_21_pep (JianfengLiu1/Biohydrogen_GEMs_iMeta), a genome-scale metabolic model of an organism or community that the file does not name. It holds 4 reactions and 3 genes.
The model file names no subsystems; reactions are grouped by the subsystem or pathway that their identifiers have in BiGG, VMH, KEGG or MetaCyc, so a group may be only a fragment of its pathway.

1. Oxidative decarboxylation of acetolacate chemical
   (S)-2-Acetolactate + H+ + 0.5 O2 -> CO2 + Diacetyl + H2O  (cytosol)

2. Isobutyryl-CoA mutase, EC 5.4.99.13
   Butanoyl-CoA <-> Isobutyryl-CoA  (cytosol)
   Rhea 13141, 13142; KEGG R01181; MetaNetX MNXR100777

3. 3-oxoacid CoA-transferase (Succinyl-CoA: acetoacetate), EC 2.8.3.5
   Acetoacetate + Succinyl-CoA <-> Acetoacetyl-CoA + Succinate  (cytosol)
   Genes: YT_bin_21_GM001227 or (YT_bin_21_GM001226 and YT_bin_21_GM001227)
   Rhea 25480, 25481; KEGG R00410; MetaNetX MNXR102148

4. Pyruvate,phosphate dikinase., EC 2.7.9.1
   ATP + Phosphate + Pyruvate -> AMP + H+ + Phosphoenolpyruvate + Diphosphate  (cytosol)
   Genes: YT_bin_21_GM001185
   Rhea 10756, 10757; KEGG R00206; MetaNetX MNXR103107